iJN1463 (areias03/tmCOM): Xenobiotic tolerance
Organism: an organism or community that the file does not name
11 reactions.
The model file names no subsystems; reactions are grouped by the subsystem or pathway that their identifiers have in BiGG, VMH, KEGG or MetaCyc, so a group may be only a fragment of its pathway.

1. TNT nitroreductase 4 Hydroxylamino 2 6 dinitrotoluene (TNTR1)
   H+ + 2 Nicotinamide adenine dinucleotide phosphate - reduced + 2 4 6 Trinitrotoluene → 4 Hydroxylamino 2 6 dinitrotoluene + H2O + 2 Nicotinamide adenine dinucleotide phosphate  (cytosol)

2. 2 4 6 dinitrotoluene meisenheimer dihydrideTNT derived hydroxylamines condensation (TNTHAC1)
   4 Hydroxylamino 2 6 dinitrotoluene + 2 4 6 trinitrotoluene Meisenheimer dihydride complex → N N bis 3 5 dinitrotolyl amine + H2O + Nitrite  (cytosol)

3. N N bis 3 5 dinitrotolyl  amine extrusion pump (DNTAep)
   N N bis 3 5 dinitrotolyl amine [cytosol] + H+ [periplasm] → N N bis 3 5 dinitrotolyl amine [extracellular space] + H+ [cytosol]

4. TNT nitroreductase 4 Hydroxylamino 2 6 dinitrotoluene (TNTR1x)
   H+ + 2 Nicotinamide adenine dinucleotide - reduced + 2 4 6 Trinitrotoluene → 4 Hydroxylamino 2 6 dinitrotoluene + H2O + 2 Nicotinamide adenine dinucleotide  (cytosol)

5. TNT nitroreductase 2 Hydroxylamino 4 6 dinitrotoluene (TNTR2)
   H+ + 2 Nicotinamide adenine dinucleotide phosphate - reduced + 2 4 6 Trinitrotoluene → 2 Hydroxylamino 4 6 dinitrotoluene + H2O + 2 Nicotinamide adenine dinucleotide phosphate  (cytosol)

6. 2 4 6 dinitrotoluene meisenheimer dihydrideTNT derived hydroxylamines condensation (TNTHAC2)
   2 Hydroxylamino 4 6 dinitrotoluene + 2 4 6 trinitrotoluene Meisenheimer dihydride complex → N 2 methyl 3 5 dinitrophenyl 4 methyl 3 5 dinitroaniline + H2O + Nitrite  (cytosol)

7. N  2 methyl 3 5 dinitrophenyl  4 methyl 3 5 dinitroaniline extrusion pump (MDNTHAep)
   N 2 methyl 3 5 dinitrophenyl 4 methyl 3 5 dinitroaniline [cytosol] + H+ [periplasm] → N 2 methyl 3 5 dinitrophenyl 4 methyl 3 5 dinitroaniline [extracellular space] + H+ [cytosol]

8. TNT nitroreductase 2 Hydroxylamino 4 6 dinitrotoluene (TNTR2x)
   H+ + 2 Nicotinamide adenine dinucleotide - reduced + 2 4 6 Trinitrotoluene → 2 Hydroxylamino 4 6 dinitrotoluene + H2O + 2 Nicotinamide adenine dinucleotide  (cytosol)

9. TNT nitroreductase Meisenheimer monohydride complex forming (TNTR3)
   H+ + Nicotinamide adenine dinucleotide phosphate - reduced + 2 2 4 6 Trinitrotoluene → Nicotinamide adenine dinucleotide phosphate + 2 2 4 6 Trinitrotoluene Meisenheimer monohydride complex  (cytosol)

10. TNT nitroreductase Meisenheimer dihydride complex forming (TNTR4)
   H+ + Nicotinamide adenine dinucleotide phosphate - reduced + 2 2 4 6 Trinitrotoluene Meisenheimer monohydride complex → Nicotinamide adenine dinucleotide phosphate + 2 2 4 6 trinitrotoluene Meisenheimer dihydride complex  (cytosol)

11. 2 4 6 trinitrotoluene extrusion pump (TNTep)
   H+ [periplasm] + 2 4 6 Trinitrotoluene [cytosol] → H+ [cytosol] + 2 4 6 Trinitrotoluene [extracellular space]